Amino sugar and nucleotide sugar metabolism in Chlamydia trachomatis IU824
Subsystem of Path2Models BMID000000142245, a genome-scale metabolic model of Chlamydia trachomatis IU824. It holds 11 reactions and 16 genes.
The model assigns no subsystems; reactions are grouped by the KEGG pathway of their KEGG reaction, so a group may be only a fragment of its pathway. Arrows are two-way because the pipeline did not curate directions.

1. Phosphoenolpyruvate:UDP-N-acetyl-D-glucosamine 1-carboxyvinyl-transferase, EC 2.5.1.7
   UDP-N-acetyl-alpha-D-glucosamine(2-) + phosphoenolpyruvate <=> UDP-N-acetyl-3-O-(1-carboxylatovinyl)-alpha-D-glucosamine + phosphate  (intracellular)
   Genes: BN197_4621 or MetaCyc_GJU4_482_MONOMER

2. UDP-N-acetylmuramate:NADP+ oxidoreductase, EC 1.1.1.158
   H(+) + NADH(2-) + UDP-N-acetyl-3-O-(1-carboxylatovinyl)-alpha-D-glucosamine <=> UDP-N-acetyl-alpha-D-muramate + NAD(+)  (intracellular)
   Genes: BN197_8441

3. UDP-N-acetylmuramate:NADP+ oxidoreductase, EC 1.1.1.158
   H(+) + UDP-N-acetyl-3-O-(1-carboxylatovinyl)-alpha-D-glucosamine + NADPH <=> NADP(+) + UDP-N-acetyl-alpha-D-muramate  (intracellular)
   Genes: BN197_8441 or MetaCyc_GJU4_885_MONOMER

4. alpha-D-Glucose 6-phosphate ketol-isomerase, EC 5.3.1.9
   beta-D-fructofuranose 6-phosphate(2-) <=> alpha-D-glucose 6-phosphate(2-)  (intracellular)
   Genes: BN197_3811 or MetaCyc_GJU4_399_MONOMER

5. alpha-D-Glucose 1-phosphate 1,6-phosphomutase, EC 5.4.2.10, 5.4.2.2, 5.4.2.5, 5.4.2.6, 5.4.2.8
   alpha-D-glucose 6-phosphate(2-) <=> alpha-D-glucose 1-phosphate(2-)  (intracellular)
   Genes: MetaCyc_GJU4_309_MONOMER

6. ATP:alpha-D-glucose-1-phosphate adenylyltransferase, EC 2.7.7.27
   H(+) + ATP + alpha-D-glucose 1-phosphate(2-) <=> diphosphate(3-) + ADP-D-glucose  (intracellular)
   Genes: BN197_4961 or MetaCyc_GJU4_519_MONOMER

7. UTP:N-acetyl-alpha-D-glucosamine-1-phosphate uridylyltransferase, EC 2.7.7.23
   H(+) + diphosphate(3-) + UDP-N-acetyl-alpha-D-glucosamine(2-) <=> H(+) + UTP (3-) + N-acetyl-alpha-D-glucosamine 1-phosphate(2-)  (intracellular)
   Genes: BN197_7251 or MetaCyc_GJU4_756_MONOMER

8. Acetyl-CoA:D-glucosamine-1-phosphate N-acetyltransferase, EC 2.3.1.157
   H(+) + CoA + N-acetyl-alpha-D-glucosamine 1-phosphate(2-) <=> acetyl-CoA(4-) + alpha-D-glucosamine 1-phosphate(1-)  (intracellular)
   Genes: MetaCyc_GJU4_662_MONOMER

9. D-Glucosamine 1-phosphate 1,6-phosphomutase, EC 5.4.2.10, 5.4.2.2
   alpha-D-glucosamine 1-phosphate(1-) <=> 2-ammonio-2-deoxy-D-glucopyranose 6-phosphate(1-)  (intracellular)
   Genes: BN197_8281 or MetaCyc_GJU4_868_MONOMER

10. L-glutamine:D-fructose-6-phosphate isomerase (deaminating), EC 2.6.1.16
   L-glutamine zwitterion + beta-D-fructofuranose 6-phosphate(2-) <=> 2-ammonio-2-deoxy-D-glucopyranose 6-phosphate(1-) + L-glutamate  (intracellular)
   Genes: BN197_8291 or MetaCyc_GJU4_869_MONOMER

11. D-glucosamine-6-phosphate aminohydrolase (ketol isomerizing), EC 3.5.99.6
   H2O + 2-ammonio-2-deoxy-D-glucopyranose 6-phosphate(1-) <=> NH4(+) + beta-D-fructofuranose 6-phosphate(2-)  (intracellular)
   Genes: BN197_8291

Genes: BN197_3811, MetaCyc_GJU4_399_MONOMER, BN197_4961, MetaCyc_GJU4_519_MONOMER, BN197_7251, MetaCyc_GJU4_756_MONOMER, BN197_8281, MetaCyc_GJU4_868_MONOMER, BN197_8291, MetaCyc_GJU4_869_MONOMER, BN197_4621, MetaCyc_GJU4_482_MONOMER, BN197_8441, MetaCyc_GJU4_885_MONOMER, MetaCyc_GJU4_309_MONOMER, MetaCyc_GJU4_662_MONOMER